Peptidoglycan biosynthesis - Nitratiruptor sp. YY08-10
KEGG pathway nih00550
Organism: Nitratiruptor sp. YY08-10 (Prokaryotes > Bacteria > Campylobacterota > Nitratiruptor)
Projected from a reference pathway through KEGG orthologs, so not all of it need apply to this organism.
Only part of this genome's gene assignments is listed here.
Class: Metabolism > Glycan biosynthesis and metabolism

[Reactions]
* UDP-N-acetylmuramoyl-L-alanine => UDP-N-acetylmuramoyl-L-alanyl-D-glutamate. ATP + UDP-N-acetylmuramoyl-L-alanine + D-Glutamate <=> ADP + Orthophosphate + UDP-N-acetylmuramoyl-L-alanyl-D-glutamate (R02783, EC 6.3.2.9). Catalysed by UDP-N-acetylmuramoylalanine--D-glutamate ligase: NitYY0810_C0396.
* UDP-N-acetylmuramoyl-L-alanyl-gamma-D-glutamyl-L-lysine + D-Alanyl-D-alanine => UDPMurNAc(oyl-L-Ala-D-gamma-Glu-L-Lys-D-Ala-D-Ala). ATP + UDP-N-acetylmuramoyl-L-alanyl-gamma-D-glutamyl-L-lysine + D-Alanyl-D-alanine <=> ADP + Orthophosphate + UDPMurNAc(oyl-L-Ala-D-gamma-Glu-L-Lys-D-Ala-D-Ala) (R04573, EC 6.3.2.10). Catalysed by UDP-N-acetylmuramoyl-tripeptide--D-alanyl-D-alanine ligase: NitYY0810_C0951.
* UDP-N-acetylmuramoyl-L-alanyl-D-glutamate => UDP-N-acetylmuramoyl-L-alanyl-gamma-D-glutamyl-meso-2,6-diaminopimelate. ATP + UDP-N-acetylmuramoyl-L-alanyl-D-glutamate + meso-2,6-Diaminoheptanedioate <=> ADP + Orthophosphate + UDP-N-acetylmuramoyl-L-alanyl-gamma-D-glutamyl-meso-2,6-diaminopimelate (R02788, EC 6.3.2.13). Catalysed by UDP-N-acetylmuramoyl-L-alanyl-D-glutamate--2,6-diaminopimelate ligase: NitYY0810_C0266.
* UDP-N-acetylmuramoyl-L-alanyl-gamma-D-glutamyl-meso-2,6-diaminopimelate + D-Alanyl-D-alanine => UDP-N-acetylmuramoyl-L-alanyl-D-glutamyl-6-carboxy-L-lysyl-D-alanyl-D-alanine. ATP + UDP-N-acetylmuramoyl-L-alanyl-gamma-D-glutamyl-meso-2,6-diaminopimelate + D-Alanyl-D-alanine <=> ADP + Orthophosphate + UDP-N-acetylmuramoyl-L-alanyl-D-glutamyl-6-carboxy-L-lysyl-D-alanyl-D-alanine (R04617, EC 6.3.2.10). Catalysed by UDP-N-acetylmuramoyl-tripeptide--D-alanyl-D-alanine ligase: NitYY0810_C0951.
